P2_E7 (Mvgnu/glyclact): Folate biosynthesis
Organism: an organism or community that the file does not name
6 reactions and 5 genes.
The model file names no subsystems; reactions are grouped by the subsystem or pathway that their identifiers have in BiGG, VMH, KEGG or MetaCyc, so a group may be only a fragment of its pathway.

- Folate + H+ + NADH → 7,8-Dihydrofolate + NAD+ in the cytosol. Dihydrofolate:NAD+ oxidoreductase (EC 1.5.1.3), encoded by HLNFMLOO_00765. KEGG R02235; MetaNetX MNXR97399.
- Dihydroneopterin → 2 Amino 4 hydroxy 6 hydroxymethyl 7 8 dihydropteridine + Glycolaldehyde in the cytosol. Dihydroneopterin aldolase, encoded by HLNFMLOO_00516 or HLNFMLOO_04518. MetaNetX MNXR138235.
- 2 Amino 4 hydroxy 6 hydroxymethyl 7 8 dihydropteridine + 4-Aminobenzoate → Dihydropteroate + H2O in the cytosol. Dihydropteroate synthase, encoded by HLNFMLOO_03854. MetaNetX MNXR142732.
- Chorismate + Ammonium → 4-amino-4-deoxychorismate + H2O in the cytosol. PABB (EC 2.6.1.85), encoded by HLNFMLOO_04792. KEGG R05552; MetaNetX MNXR102311.
- Folate + 2 H+ + 2 NADH → 2 NAD+ + 5,6,7,8-Tetrahydrofolate in the cytosol. 5,6,7,8-Tetrahydrofolate:NAD+ oxidoreductase (EC 1.5.1.3), encoded by HLNFMLOO_00765. KEGG R00937; MetaNetX MNXR104809.
- Folate + 2 H+ + 2 NADPH → 2 NADP+ + 5,6,7,8-Tetrahydrofolate in the cytosol. 5,6,7,8-Tetrahydrofolate:NADP+ oxidoreductase (EC 1.5.1.3), encoded by HLNFMLOO_00765. KEGG R00940; MetaNetX MNXR104810.

Genes: HLNFMLOO_00765, HLNFMLOO_00516, HLNFMLOO_04518, HLNFMLOO_03854, HLNFMLOO_04792